One subsystem of KBase model GCF_000195835.1, a genome-scale metabolic model of Mycobacterium tuberculosis variant bovis AF2122/97: 7 reactions and 46 genes.
The model file names no subsystems; reactions are grouped by the subsystem or pathway that their identifiers have in BiGG, VMH, KEGG or MetaCyc, so a group may be only a fragment of its pathway.

1. (S)-3-Hydroxybutanoyl-CoA:NAD+ oxidoreductase, EC 1.1.1.211, 1.1.1.35
   NAD + (S)-3-Hydroxybutyryl-CoA <=> NADH + H+ + Acetoacetyl-CoA  (cytosol)
   Genes: Mb0477 and Mb1176 and Mb0883

2. Acetyl-CoA:acetyl-CoA C-acetyltransferase, EC 2.3.1.9
   2 Acetyl-CoA <=> CoA + Acetoacetyl-CoA  (cytosol)
   Genes: Mb0882 or (Mb2813c and Mb0938c and Mb1167 and Mb0249 and Mb1358 and Mb1103c and Mb3586c) or (Mb1898 and Mb1167 and Mb0249 and Mb1358 and Mb1103c and Mb3586c)

3. acyl-CoA dehydrogenase (octanoyl-CoA)
   NADH + H+ + (2E)-Octenoyl-CoA => NAD + Octanoyl-CoA  (cytosol)
   Genes: Mb2743c and Mb0997c and Mb3593 and Mb1706 and Mb0897 and Mb2812c and Mb3535 and Mb0136c and Mb3163 and Mb0277c and Mb3302c and Mb0774c and Mb0221c

4. acyl-CoA dehydrogenase (tetradecanoyl-CoA)
   NADH + H+ + (2E)-Tetradecenoyl-CoA => NAD + Myristoyl-CoA  (cytosol)
   Genes: Mb2743c and Mb0997c and Mb3593 and Mb1706 and Mb0897 and Mb3535 and Mb2812c and Mb0136c and Mb3163 and Mb0277c and Mb3302c and Mb0774c and Mb0221c

5. (S)-3-Hydroxybutanoyl-CoA 3-epimerase, EC 5.1.2.3
   (S)-3-Hydroxybutyryl-CoA <=> (R)-3-Hydroxybutanoyl-CoA  (cytosol)
   Genes: Mb0883

6. (S)-3-Hydroxybutanoyl-CoA hydro-lyase, EC 4.2.1.-, 4.2.1.17, 4.2.1.55
   (S)-3-Hydroxybutyryl-CoA <=> H2O + Crotonyl-CoA  (cytosol)
   Genes: Mb1970c and Mb3408 and Mb1168 and Mb0649c and Mb1507 and Mb1174c and Mb2855 and Mb3065c and Mb3803 and Mb1173c and Mb0692 and Mb0929 and Mb2698 and Mb3545 and Mb0694 and Mb0464c and Mb2511 and Mb3421c

7. Butanoyl-CoA:oxygen 2-oxidoreductase, EC 1.3.3.6, 1.3.8.1, 1.3.99.-
   Crotonyl-CoA + FADH2 => FAD + H+ + Butyryl-CoA  (cytosol)
   Genes: Mb1381 and Mb1000c and Mb2528c and Mb3302c

Genes: Mb0477, Mb1176, Mb0883, Mb0882, Mb2813c, Mb0938c, Mb1167, Mb0249, Mb1358, Mb1103c, Mb3586c, Mb1898, Mb2743c, Mb0997c, Mb3593, Mb1706, Mb0897, Mb2812c, Mb3535, Mb0136c, Mb3163, Mb0277c, Mb3302c, Mb0774c, Mb0221c, Mb1381, Mb1000c, Mb2528c, Mb1970c, Mb3408, Mb1168, Mb0649c, Mb1507, Mb1174c, Mb2855, Mb3065c, Mb3803, Mb1173c, Mb0692, Mb0929, Mb2698, Mb3545, Mb0694, Mb0464c, Mb2511, Mb3421c

Subsystem: Fatty Acid Degradation